Vitamin B6 metabolism in Streptococcus lutetiensis 033
Subsystem of AGORA 1.03 Streptococcus lutetiensis 033, a genome-scale metabolic model of Streptococcus lutetiensis 033. It holds 9 reactions and 9 genes.

reaction | equation | compartment | EC | gene rule | PMID
E4PD: Erythrose 4-phosphate dehydrogenase | D-Erythrose 4-phosphate + H2O + NAD+ <-> 4-Phospho-D-erythronate + 2 H+ + NADH | cytosol | 1.2.1.72 | g.206799.CDS.1413 | -
PLPS: Pyridoxine biosynthesis glutamine amidotransferase | Glyceraldehyde 3-phosphate + L-glutamine + D-ribulose 5-phosphate(2-) -> L-glutamate(1-) + 3 H2O + H+ + phosphate + Pyridoxal 5-phosphate | cytosol | - | g.206799.CDS.1537 or (g.206799.CDS.1515 or g.206799.CDS.1350) | -
OHPBAT: O-Phospho-4-hydroxy-L-threonine:2-oxoglutarate aminotransferase | L-glutamate(1-) + 2-Oxo-3-hydroxy-4-phosphobutanoate <-> 2-Oxoglutarate + O-Phospho-4-hydroxy-L-threonine | cytosol | 2.6.1.52 | g.206799.CDS.1903 | -
4HTHRS: 4-Hydroxy-L-threonine synthase | H2O + O-Phospho-4-hydroxy-L-threonine -> 4-Hydroxy-L-threonine + phosphate | cytosol | 4.2.3, 4.2.3.1 | g.206799.CDS.414 | -
PHTHRDH: NAD-dependent threonine 4-phosphate dehydrogenase | NAD+ + O-Phospho-4-hydroxy-L-threonine <-> 2-Amino-3-oxo-4-phosphonooxybutyrate + H+ + NADH | cytosol | - | g.206799.CDS.430 or g.206799.CDS.430 | -
AMOPBHL: 4-hydroxythreonine-4-phosphate dehydrogenase | 2-Amino-3-oxo-4-phosphonooxybutyrate + H+ -> 3-Amino-2-oxopropyl phosphate + CO2 | cytosol | - | g.206799.CDS.430 | -
PYDAMK: Pyridoxamine Kinase | ATP + Pyridoxamine -> ADP + H+ + Pyridoxamine 5-phosphate | cytosol | 2.7.1.35 | g.206799.CDS.1423 or g.206799.CDS.1131 | -
PYDXK: Pyridoxal Kinase | ATP + Pyridoxal -> ADP + H+ + Pyridoxal 5-phosphate | cytosol | 2.7.1.35 | g.206799.CDS.1423 or g.206799.CDS.1131 | -
PYDXNK: Pyridoxine Kinase | ATP + Pyridoxine -> ADP + H+ + Pyridoxine 5-phosphate | cytosol | 2.7.1.35 | g.206799.CDS.1423 or g.206799.CDS.1131 | -

Genes: g.206799.CDS.414, g.206799.CDS.430, g.206799.CDS.1413, g.206799.CDS.1903, g.206799.CDS.1537, g.206799.CDS.1515, g.206799.CDS.1350, g.206799.CDS.1423, g.206799.CDS.1131